Pyrimidine metabolism in Caenorhabditis elegans
Subsystem of mergedModel (LewisLabUCSD/celegans_reconciliation), a genome-scale metabolic model of Caenorhabditis elegans. It holds 25 reactions and 24 genes.

reaction | equation | compartment | EC | gene rule | PMID
RC00287: UDP-glucose glucophosphohydrolase | H2O + UDPglucose => D-Glucose 1-phosphate + 2 H+ + UMP | cytosol | - | enpp-1 [WBGene00007753] or C27A7.3 [WBGene00007755] | -
RC00963: Uridine 5-monophosphate phosphohydrolase | H2O + UMP => Phosphate + Uridine | cytosol | - | F25B5.3 [WBGene00017775] or Y10G11A.1 [WBGene00012423] or ntfc-1 [WBGene00022201] | -
RC03020: pseudouridine synthase | Uridine => Pseudouridine | cytosol | - | Y73B6BL.29 [WBGene00022250] or pus-1 [WBGene00004248] | -
RC03315: ATP:pseudouridine 5'-phosphotransferase; pseudouridine kinase | ATP + Pseudouridine => H+ + ADP + Pseudouridine 5-phosphate | cytosol | - | T24C12.3 [WBGene00020765] | -
RC01055: uracil hydro-lyase | alpha-D-Ribose 5-phosphate + Uracil <=> H2O + Pseudouridine 5-phosphate | cytosol | - | T24C12.3 [WBGene00020765] | -
RC00511: Cytidine-5-monophosphate phosphohydrolase | H2O + CMP => Phosphate + Cytidine | cytosol | - | F25B5.3 [WBGene00017775] or Y10G11A.1 [WBGene00012423] or ntfc-1 [WBGene00022201] | -
RC01878: Cytidine aminohydrolase | H2O + H+ + Cytidine => Uridine + Ammonium | cytosol | - | cdd-1 [WBGene00000391] or cdd-2 [WBGene00000392] | -
RC00571: UTP:ammonia ligase (ADP-forming) | ATP + UTP + Ammonium => Phosphate + 2 H+ + ADP + CTP | cytosol | - | ctps-1 [WBGene00012316] | -
RC00662: Uridine triphosphate pyrophosphohydrolase | H2O + UTP => Diphosphate + H+ + UMP | cytosol | - | hap-1 [WBGene00001823] | -
RC00905: N-Carbamoyl-beta-alanine amidohydrolase | H2O + N-Carbamoyl-beta-alanine + 2 H+ => CO2 + Beta-alanine + Ammonium | cytosol | - | upb-1 [WBGene00017440] | -
RC01569: Thymidylate 5-phosphohydrolase | H2O + dTMP => Phosphate + Thymidine | cytosol | - | F25B5.3 [WBGene00017775] or Y10G11A.1 [WBGene00012423] or ntfc-1 [WBGene00022201] | -
RC01663: dCMP aminohydrolase | H2O + H+ + dCMP => dUMP + Ammonium | cytosol | - | ZK643.2 [WBGene00014034] | -
RC02098: ATP:dUMP phosphotransferase | ATP + dUMP <=> ADP + dUDP | cytosol | - | dtmk-1 [WBGene00011272] | -
RC02102: 2-Deoxyuridine 5-monophosphate phosphohydrolase | H2O + dUMP => Phosphate + Deoxyuridine | cytosol | - | F25B5.3 [WBGene00017775] or Y10G11A.1 [WBGene00012423] or ntfc-1 [WBGene00022201] | -
RC01664: 2-Deoxycytidine 5-monophosphate phosphohydrolase | H2O + dCMP => Phosphate + Deoxycytidine | cytosol | - | F25B5.3 [WBGene00017775] or Y10G11A.1 [WBGene00012423] or ntfc-1 [WBGene00022201] | -
RC02485: Deoxycytidine aminohydrolase | H2O + H+ + Deoxycytidine => Deoxyuridine + Ammonium | cytosol | - | cdd-1 [WBGene00000391] or cdd-2 [WBGene00000392] | -
RC04666: 3-Ureidoisobutyrate amidohydrolase | H2O + 3-Ureidoisobutyrate + 2 H+ => CO2 + D-3-Amino-isobutanoate + Ammonium | cytosol | - | upb-1 [WBGene00017440] | -
RC07641: hydrogen-carbonate:ammonia amido-ligase (ADP-forming, carbamate-phosphorylating) | Bicarbonate + 2 ATP + Ammonium => Carbamoyl phosphate + Phosphate + 2 H+ + 2 ADP | cytosol | - | pyr-1 [WBGene00004259] | -
RC01397: carbamoyl-phosphate:L-aspartate carbamoyltransferase | Carbamoyl phosphate + L-Aspartate => Phosphate + H+ + N-Carbamoyl-L-aspartate | cytosol | - | pyr-1 [WBGene00004259] | -
RM00513: ATP:cytidine 5-phosphotransferase | ATP + Cytidine => H+ + ADP + CMP | mitochondrion | - | F19B6.1 [WBGene00008948] | -
RM01868: (S)-dihydroorotate:quinone oxidoreductase | (S)-dihydroorotate [cytosol] + Ubiquinone [mitochondrion] => Orotate [cytosol] + Ubiquinol [mitochondrion] | several | - | dhod-1 [WBGene00020932] | -
RM02016: NADPH:oxidized-thioredoxin oxidoreductase | H+ + NADPH + Oxidized thioredoxin => NADP+ + Reduced thioredoxin | mitochondrion | - | trxr-1 [WBGene00015553] or (trxr-2 [WBGene00014028]) | -
RC02016: NADPH:oxidized-thioredoxin oxidoreductase | H+ + NADPH + Oxidized thioredoxin => NADP+ + Reduced thioredoxin | cytosol | - | trxr-1 [WBGene00015553] | -
RC02018: 2-Deoxyuridine 5-diphosphate:oxidized-thioredoxin 2-oxidoreductase | UDP + Reduced thioredoxin => H2O + dUDP + Oxidized thioredoxin | cytosol | - | rnr-1 [WBGene00004391] and rnr-2 [WBGene00004392] and (F19G12.2 [WBGene00017610] or F58F9.1 [WBGene00019055]) | -
RC02024: 2-Deoxycytidine diphosphate:oxidized-thioredoxin 2-oxidoreductase | CDP + Reduced thioredoxin => H2O + dCDP + Oxidized thioredoxin | cytosol | - | rnr-1 [WBGene00004391] and rnr-2 [WBGene00004392] and (F19G12.2 [WBGene00017610] or F58F9.1 [WBGene00019055]) | -